One subsystem of Model Exported from COBRA Toolbox (emilpaulitz/PCM), a genome-scale metabolic model of an organism or community that the file does not name: 12 reactions and 19 genes.

1. 1-(5-phospho-D-ribosyl)-ATP:diphosphate phospho-alpha-D-ribosyl-transferase, EC 2.4.2.17
   Diphosphate, Pyrophosphate + 1-(5-Phospho-D-ribosyl)-ATP <=> Adenosine 5-triphosphate + 6 H+, proton + 5-Phosphoribosyl 1-pyrophosphate  (chloroplast)
   Genes: LOC115697248

2. L-histidinol:NAD+ oxidoreductase, EC 1.1.1.23
   NAD+ + L-histidinol <=> NADH + H+, proton + L-histidinal  (chloroplast)
   Genes: LOC115714346 or lcl_NC_044373.1_prot_XP_030498879.1_1403 or lcl_NC_044373.1_prot_XP_030498880.1_1404

3. 5-Amino-2-oxopentanoate:2-oxoglutarate aminotransferase, EC 2.6.1.9
   alpha-Ketoglutarate, 2-Oxoglutarate + H+, proton + L-Histidinol phosphate <=> Glutamate + 3-(Imidazol-4-yl)-2-oxopropyl phosphate  (chloroplast)
   Genes: LOC115716691 or lcl_NC_044374.1_prot_XP_030501409.1_1681

4. L-histidinal:NAD+ oxidoreductase, EC 1.1.1.23
   H2O, water + NAD+ + L-histidinal => NADH + H+, proton + L-Histidine  (chloroplast)
   Genes: LOC115714346 or lcl_NC_044373.1_prot_XP_030498879.1_1403 or lcl_NC_044373.1_prot_XP_030498880.1_1404

5. S-adenosyl-L-methionine:L-histidine N-methyltransferase, EC 2.1.1.-
   S-Adenosylmethionine + L-Histidine => Adenosylhomocysteine + H+, proton + N(pi)-Methyl-L-histidine  (chloroplast)
   Genes: lcl_NC_044375.1_prot_XP_030503589.1_772 or lcl_NC_044376.1_prot_XP_030507611.1_2493 or lcl_NC_044376.1_prot_XP_030507612.1_2494
   Note: Imported from aragem model, gpr from Uniprot

6. L-histidine carboxy-lyase (histamine-forming), EC 4.1.1.22
   L-Histidine => CO2, carbon dioxide + Histamine  (chloroplast)
   Genes: Potri.002G069800 or Potri.005G190500
   Note: Evidence and GPR from Uniprot or BRENDA

7. L-histidinol-phosphate phosphohydrolase, EC 3.1.3.15
   H2O, water + L-Histidinol phosphate => Orthophosphate + 2 H+, proton + L-histidinol  (chloroplast)

8. D-erythro-1-(Imidazol-4-yl)glycerol 3-phosphate hydro-lyase, EC 4.2.1.19
   D-erythro-1-(Imidazol-4-yl)glycerol 3-phosphate => H2O, water + 3-(Imidazol-4-yl)-2-oxopropyl phosphate  (chloroplast)
   Genes: LOC115722787 or lcl_NC_044376.1_prot_XP_030507973.1_1708

9. Phosphoribosyl-ATP pyrophosphohydrolase, EC 3.6.1.31
   H2O, water + 1-(5-Phospho-D-ribosyl)-ATP => Diphosphate, Pyrophosphate + 3 H+, proton + Phosphoribosyl-AMP  (chloroplast)
   Genes: LOC115709272

10. 1-(5-phospho-D-ribosyl)-AMP 1,6-hydrolase, EC 3.5.4.19
   H2O, water + Phosphoribosyl-AMP => 5-(5-Phospho-D-ribosylaminoformimino)-1-(5-phosphoribosyl)-imidazole-4-carboxamide  (chloroplast)
   Genes: LOC115709272

11. N-(5'-phospho-D-ribosylformimino)-5-amino-1- (5''-phospho-D-ribosyl)-4-imidazolecarboxamide ketol-isomerase;, EC 5.3.1.16
   5-(5-Phospho-D-ribosylaminoformimino)-1-(5-phosphoribosyl)-imidazole-4-carboxamide => N-(5'-Phospho-D-1'-ribulosylformimino)-5-amino-1-(5''-phospho-D-ribosyl)-4-imidazolecarboxamide  (chloroplast)
   Genes: LOC115699249 or lcl_NC_044379.1_prot_XP_030482419.1_204 or lcl_NC_044379.1_prot_XP_030482420.1_205 or lcl_NC_044379.1_prot_XP_030482421.1_206

12. 5-[(5-phospho-1-deoxy-D-ribulos-1-ylamino)methylideneamino]-1-(5-phospho-beta-D-ribosyl)imidazole-4-carboxamide D-erythro-1-(imidazol-4-yl)glycerol 3-phosphate-lyase (L-glutamine-hydrolysing; 5-amino-1-(5-phospho-beta-D-ribosyl)imidazole-4-carboxamide-forming), EC 4.3.2.10
   Glutamine + N-(5'-Phospho-D-1'-ribulosylformimino)-5-amino-1-(5''-phospho-D-ribosyl)-4-imidazolecarboxamide => Glutamate + 3 H+, proton + D-erythro-1-(Imidazol-4-yl)glycerol 3-phosphate + 5-amino-1-(5-phospho-D-ribosyl)imidazole-4-carboxamide  (chloroplast)
   Genes: lcl_NC_044377.1_prot_XP_030511116.1_1068

Genes: LOC115697248, LOC115714346, lcl_NC_044373.1_prot_XP_030498879.1_1403, lcl_NC_044373.1_prot_XP_030498880.1_1404, LOC115716691, lcl_NC_044374.1_prot_XP_030501409.1_1681, LOC115722787, lcl_NC_044376.1_prot_XP_030507973.1_1708, LOC115709272, lcl_NC_044377.1_prot_XP_030511116.1_1068, LOC115699249, lcl_NC_044379.1_prot_XP_030482419.1_204, lcl_NC_044379.1_prot_XP_030482420.1_205, lcl_NC_044379.1_prot_XP_030482421.1_206, lcl_NC_044375.1_prot_XP_030503589.1_772, lcl_NC_044376.1_prot_XP_030507611.1_2493, lcl_NC_044376.1_prot_XP_030507612.1_2494, Potri.002G069800, Potri.005G190500

Subsystem: Histidine metabolism